Nucleotide metabolism - Tenacibaculum tangerinum
KEGG pathway ttg01232
Organism: Tenacibaculum tangerinum (Prokaryotes > Bacteria > Bacteroidota > Tenacibaculum)
Derived from the reference map by orthology, which does not show that the pathway is active here.
Only part of this genome's gene assignments is listed here.
Class: Pathway map

Deoxyribonucleotide biosynthesis, ADP/GDP/CDP/UDP => dATP/dGTP/dCTP/dUTP (module M00053, complete in this genome)
(1) ADP => dADP. dADP + Thioredoxin disulfide + H2O <=> Thioredoxin + ADP (R02017, EC 1.17.4.1). Catalysed by ribonucleoside-diphosphate reductase alpha chain: P8625_07875, P8625_11355; ribonucleoside-diphosphate reductase beta chain: P8625_11350.
(2) dADP <=> dATP. ATP + dADP <=> ADP + dATP (R01137, EC 2.7.4.6). Catalysed by nucleoside-diphosphate kinase: P8625_05285.
(3) New starting compound: GDP => dGDP. dGDP + Thioredoxin disulfide + H2O <=> GDP + Thioredoxin (R02019, EC 1.17.4.1). Catalysed by ribonucleoside-diphosphate reductase alpha chain: P8625_07875, P8625_11355; ribonucleoside-diphosphate reductase beta chain: P8625_11350.
(4) dGDP <=> dGTP. ATP + dGDP <=> ADP + dGTP (R01857, EC 2.7.4.6). Catalysed by nucleoside-diphosphate kinase: P8625_05285.
(5) New starting compound: CDP => dCDP. dCDP + Thioredoxin disulfide + H2O <=> Thioredoxin + CDP (R02024, EC 1.17.4.1). Catalysed by ribonucleoside-diphosphate reductase alpha chain: P8625_07875, P8625_11355; ribonucleoside-diphosphate reductase beta chain: P8625_11350.
(6) dCDP <=> dCTP. ATP + dCDP <=> ADP + dCTP (R02326, EC 2.7.4.6). Catalysed by nucleoside-diphosphate kinase: P8625_05285.
(7) New starting compound: UDP <=> dUDP. dUDP + Thioredoxin disulfide + H2O <=> Thioredoxin + UDP (R02018, EC 1.17.4.1). Catalysed by ribonucleoside-diphosphate reductase alpha chain: P8625_07875, P8625_11355; ribonucleoside-diphosphate reductase beta chain: P8625_11350.
(8) dUDP <=> dUTP. ATP + dUDP <=> ADP + dUTP (R02331, EC 2.7.4.6). Catalysed by nucleoside-diphosphate kinase: P8625_05285.

Guanine ribonucleotide biosynthesis, IMP => GDP,GTP (module M00050, complete in this genome)
(1) IMP => Xanthosine 5'-phosphate. IMP + NAD+ + H2O <=> Xanthosine 5'-phosphate + NADH + H+ (R01130, EC 1.1.1.205). Catalysed by IMP dehydrogenase: guaB (P8625_06255).
(2) Xanthosine 5'-phosphate => GMP. ATP + Xanthosine 5'-phosphate + Ammonia <=> AMP + Diphosphate + GMP (R01230, EC 6.3.5.2). Catalysed by GMP synthase (glutamine-hydrolysing): guaA (P8625_07480). Alternatively: ATP + Xanthosine 5'-phosphate + L-Glutamine + H2O <=> AMP + Diphosphate + GMP + L-Glutamate (R01231, EC 6.3.5.2). Catalysed by GMP synthase (glutamine-hydrolysing): guaA.
(3) GMP <=> GDP. ATP + GMP <=> ADP + GDP (R00332, EC 2.7.4.8). Catalysed by guanylate kinase: gmk (P8625_09750).
(4) GDP <=> GTP. ATP + GDP <=> ADP + GTP (R00330, EC 2.7.4.6). Catalysed by nucleoside-diphosphate kinase: P8625_05285.

Pyrimidine ribonucleotide biosynthesis, UMP => UDP/UTP,CDP/CTP (module M00052, complete in this genome)
(1) UMP <=> UDP. ATP + UMP <=> ADP + UDP (R00158, EC 2.7.4.22). Catalysed by uridylate kinase: pyrH (P8625_09265).
(2) UDP <=> UTP. ATP + UDP <=> ADP + UTP (R00156, EC 2.7.4.6). Catalysed by nucleoside-diphosphate kinase: P8625_05285.
(3) UTP => CTP. ATP + UTP + Ammonia <=> ADP + Orthophosphate + CTP (R00571, EC 6.3.4.2). Catalysed by CTP synthase: P8625_04580. Alternatively: ATP + UTP + L-Glutamine + H2O <=> ADP + Orthophosphate + CTP + L-Glutamate (R00573, EC 6.3.4.2). Catalysed by CTP synthase: P8625_04580.
(4) CTP <=> CDP. ATP + CDP <=> ADP + CTP (R00570, EC 2.7.4.6). Catalysed by nucleoside-diphosphate kinase: P8625_05285.

Pyrimidine deoxyribonucleotide biosynthesis, UDP => dTTP (module M00938, partly present)
(1) UDP <=> dUDP. Reaction R02018 (P8625_07875, P8625_11355, P8625_11350), as in step 7 of module M00053.
(2) dUDP <=> dUTP. Reaction R02331 (P8625_05285), as in step 8 of module M00053.
(3) dUTP => dUMP. dUTP + H2O <=> dUMP + Diphosphate (R02100, EC 3.6.1.23). Catalysed by dUTP diphosphatase: dut (P8625_10490).
(4) dUMP => dTMP. dUMP + 5,10-Methylenetetrahydrofolate <=> Dihydrofolate + dTMP (R02101, EC 2.1.1.45). Catalysed by thymidylate synthase: P8625_08560.
(5) dTMP => dTDP. Reaction R02094.
(6) dTDP <=> dTTP. ATP + dTDP <=> ADP + dTTP (R02093, EC 2.7.4.6). Catalysed by nucleoside-diphosphate kinase: P8625_05285.

Adenine ribonucleotide biosynthesis, IMP => ADP,ATP (module M00049, partly present)
(1) IMP => N6-(1,2-Dicarboxyethyl)-AMP. GTP + IMP + L-Aspartate <=> GDP + Orthophosphate + N6-(1,2-Dicarboxyethyl)-AMP (R01135, EC 6.3.4.4). Catalysed by adenylosuccinate synthase: P8625_01490.
(2) N6-(1,2-Dicarboxyethyl)-AMP => AMP. Reaction R01083.
(3) AMP <=> ADP. ATP + AMP <=> 2 ADP (R00127, EC 2.7.4.3). Catalysed by adenylate kinase: P8625_07750.
(4) ADP <=> ATP. ATP + NDP <=> ADP + Nucleoside triphosphate (R00331, EC 2.7.4.6). Catalysed by nucleoside-diphosphate kinase: P8625_05285.

Guanine ribonucleotide degradation, GMP => Urate (module M00959, partly present)
(1) GMP => Guanosine. GMP + H2O <=> Guanosine + Orthophosphate (R01227, EC 3.1.3.5). Catalysed by 5'/3'-nucleotidase: surE (P8625_07800); 5'-nucleotidase / UDP-sugar diphosphatase: P8625_04215.
(2) Guanosine <=> Guanine. Guanosine + Orthophosphate <=> Guanine + alpha-D-Ribose 1-phosphate (R02147, EC 2.4.2.1). Catalysed by purine-nucleoside phosphorylase: P8625_10000; purine-nucleoside phosphorylase: deoD (P8625_06650).
(3) Guanine => Xanthine. Guanine + H2O <=> Xanthine + Ammonia (R01676, EC 3.5.4.3). Catalysed by guanine deaminase: P8625_04885.
(4) Xanthine => Urate. Reaction R02103 or R02107.

Further reactions
* IMP => Inosine. IMP + H2O <=> Inosine + Orthophosphate (R01126, EC 3.1.3.5). Catalysed by 5'/3'-nucleotidase: surE; 5'-nucleotidase / UDP-sugar diphosphatase: P8625_04215.
* AMP => Adenosine. AMP + H2O <=> Adenosine + Orthophosphate (R00183, EC 3.1.3.5). Catalysed by 5'/3'-nucleotidase: surE; 5'-nucleotidase / UDP-sugar diphosphatase: P8625_04215.
* Inosine <=> Hypoxanthine. Inosine + Orthophosphate <=> Hypoxanthine + alpha-D-Ribose 1-phosphate (R01863, EC 2.4.2.1). Catalysed by purine-nucleoside phosphorylase: P8625_10000; purine-nucleoside phosphorylase: deoD.
* Adenine => Hypoxanthine. Adenine + H2O <=> Hypoxanthine + Ammonia (R01244, EC 3.5.4.2). Catalysed by adenine deaminase: ade (P8625_13260).
* dGTP => Deoxyguanosine. dGTP + H2O <=> Deoxyguanosine + Triphosphate (R01856, EC 3.1.5.1). Catalysed by dGTPase: P8625_11360.
* dGMP => Deoxyguanosine. dGMP + H2O <=> Deoxyguanosine + Orthophosphate (R01968, EC 3.1.3.5). Catalysed by 5'/3'-nucleotidase: surE; 5'-nucleotidase / UDP-sugar diphosphatase: P8625_04215.
* Deoxyguanosine <=> Guanine. Deoxyguanosine + Orthophosphate <=> Guanine + 2-Deoxy-D-ribose 1-phosphate (R01969, EC 2.4.2.1). Catalysed by purine-nucleoside phosphorylase: P8625_10000; purine-nucleoside phosphorylase: deoD.
* dGMP <=> dGDP. ATP + dGMP <=> ADP + dGDP (R02090, EC 2.7.4.8). Catalysed by guanylate kinase: gmk.
* Uracil => UMP. UMP + Diphosphate <=> Uracil + 5-Phospho-alpha-D-ribose 1-diphosphate (R00966, EC 2.4.2.9). Catalysed by uracil phosphoribosyltransferase: upp (P8625_10780); pyrimidine operon attenuation protein / uracil phosphoribosyltransferase: P8625_02750, pyrR (P8625_05040).
* UMP => Uridine. UMP + H2O <=> Uridine + Orthophosphate (R00963, EC 3.1.3.5). Catalysed by 5'/3'-nucleotidase: surE; 5'-nucleotidase / UDP-sugar diphosphatase: P8625_04215.
* Uridine => UMP. ATP + Uridine <=> ADP + UMP (R00964, EC 2.7.1.48). Catalysed by uridine kinase: udk (P8625_07345).
* Uridine => UMP. GTP + Uridine <=> GDP + UMP (R00968, EC 2.7.1.48). Catalysed by uridine kinase: udk.
* Uridine <=> Uracil. Uridine + Orthophosphate <=> Uracil + alpha-D-Ribose 1-phosphate (R01876, EC 2.4.2.3). Catalysed by uridine phosphorylase: P8625_03765.
* CMP => Cytidine. CMP + H2O <=> Cytidine + Orthophosphate (R00511, EC 3.1.3.5). Catalysed by 5'/3'-nucleotidase: surE; 5'-nucleotidase / UDP-sugar diphosphatase: P8625_04215.
* Cytidine => CMP. ATP + Cytidine <=> ADP + CMP (R00513, EC 2.7.1.48). Catalysed by uridine kinase: udk.
* CMP <=> CDP. ATP + CMP <=> ADP + CDP (R00512, EC 2.7.4.25). Catalysed by CMP/dCMP kinase: cmk (P8625_01565).
* Cytidine => CMP. GTP + Cytidine <=> GDP + CMP (R00517, EC 2.7.1.48). Catalysed by uridine kinase: udk.
* Cytidine => Uridine. Cytidine + H2O <=> Uridine + Ammonia (R01878, EC 3.5.4.5). Catalysed by cytidine deaminase: cdd (P8625_07470), P8625_13240.
* dCMP => dUMP. dCMP + H2O <=> dUMP + Ammonia (R01663, EC 3.5.4.12). Catalysed by dCMP deaminase: P8625_09670.
* dUMP => Deoxyuridine. dUMP + H2O <=> Deoxyuridine + Orthophosphate (R02102, EC 3.1.3.5). Catalysed by 5'/3'-nucleotidase: surE; 5'-nucleotidase / UDP-sugar diphosphatase: P8625_04215.
* Deoxyuridine => dUMP. ATP + Deoxyuridine <=> ADP + dUMP (R02099, EC 2.7.1.21). Catalysed by thymidine kinase: P8625_12505.
* dCMP => Deoxycytidine. dCMP + H2O <=> Deoxycytidine + Orthophosphate (R01664, EC 3.1.3.5). Catalysed by 5'/3'-nucleotidase: surE; 5'-nucleotidase / UDP-sugar diphosphatase: P8625_04215.
* Deoxycytidine => dCMP. ATP + Deoxycytidine <=> ADP + dCMP (R01666, EC 2.7.1.74). Catalysed by deoxyadenosine/deoxycytidine kinase: P8625_12885.
* dCMP <=> dCDP. ATP + dCMP <=> ADP + dCDP (R01665, EC 2.7.4.25). Catalysed by CMP/dCMP kinase: cmk.
* Deoxycytidine => Deoxyuridine. Deoxycytidine + H2O <=> Deoxyuridine + Ammonia (R02485, EC 3.5.4.5). Catalysed by cytidine deaminase: cdd, P8625_13240.
* dTMP => Thymidine. dTMP + H2O <=> Thymidine + Orthophosphate (R01569, EC 3.1.3.5). Catalysed by 5'/3'-nucleotidase: surE; 5'-nucleotidase / UDP-sugar diphosphatase: P8625_04215.
* Thymidine => dTMP. ATP + Thymidine <=> ADP + dTMP (R01567, EC 2.7.1.21). Catalysed by thymidine kinase: P8625_12505.
* Adenosine <=> Adenine. Adenosine + Orthophosphate <=> Adenine + alpha-D-Ribose 1-phosphate (R01561, EC 2.4.2.1). Catalysed by purine-nucleoside phosphorylase: P8625_10000; purine-nucleoside phosphorylase: deoD.
* Xanthosine 5'-phosphate => Xanthosine. Xanthosine 5'-phosphate + H2O <=> Xanthosine + Orthophosphate (R02719, EC 3.1.3.5). Catalysed by 5'/3'-nucleotidase: surE; 5'-nucleotidase / UDP-sugar diphosphatase: P8625_04215.
* Xanthosine <=> Xanthine. Xanthosine + Orthophosphate <=> Xanthine + alpha-D-Ribose 1-phosphate (R02297, EC 2.4.2.1). Catalysed by purine-nucleoside phosphorylase: P8625_10000; purine-nucleoside phosphorylase: deoD.
* XTP => Xanthosine 5'-phosphate. XTP + H2O <=> Xanthosine 5'-phosphate + Diphosphate (R02720, EC 3.6.1.66). Catalysed by XTP/dITP diphosphohydrolase: P8625_16175.
* dIDP <=> dITP. ATP + dIDP <=> ADP + dITP (R03530, EC 2.7.4.6). Catalysed by nucleoside-diphosphate kinase: P8625_05285.
* dITP => 2'-Deoxyinosine 5'-phosphate. dITP + H2O <=> 2'-Deoxyinosine 5'-phosphate + Diphosphate (R03531, EC 3.6.1.66). Catalysed by XTP/dITP diphosphohydrolase: P8625_16175.
* 2'-Deoxyinosine 5'-phosphate => Deoxyinosine. 2'-Deoxyinosine 5'-phosphate + H2O <=> Deoxyinosine + Orthophosphate (R12958, EC 3.1.3.5). Catalysed by 5'/3'-nucleotidase: surE; 5'-nucleotidase / UDP-sugar diphosphatase: P8625_04215.
* Deoxyinosine <=> Hypoxanthine. Deoxyinosine + Orthophosphate <=> Hypoxanthine + 2-Deoxy-D-ribose 1-phosphate (R02748, EC 2.4.2.1). Catalysed by purine-nucleoside phosphorylase: P8625_10000; purine-nucleoside phosphorylase: deoD.
* IDP <=> ITP. ATP + IDP <=> ADP + ITP (R00722, EC 2.7.4.6). Catalysed by nucleoside-diphosphate kinase: P8625_05285.
* dAMP <=> dADP. ATP + dAMP <=> ADP + dADP (R01547, EC 2.7.4.3). Catalysed by adenylate kinase: P8625_07750.
* dAMP => Deoxyadenosine. dAMP + H2O <=> Deoxyadenosine + Orthophosphate (R02088, EC 3.1.3.5). Catalysed by 5'/3'-nucleotidase: surE; 5'-nucleotidase / UDP-sugar diphosphatase: P8625_04215.
* Deoxyadenosine => dAMP. ATP + Deoxyadenosine <=> ADP + dAMP (R02089, EC 2.7.1.76). Catalysed by deoxyadenosine/deoxycytidine kinase: P8625_12885.
* Deoxyadenosine <=> Adenine. Deoxyadenosine + Orthophosphate <=> Adenine + 2-Deoxy-D-ribose 1-phosphate (R02557, EC 2.4.2.1). Catalysed by purine-nucleoside phosphorylase: P8625_10000; purine-nucleoside phosphorylase: deoD.

Modules complete in this genome
* Guanine ribonucleotide biosynthesis, IMP => GDP,GTP (M00050)
* Pyrimidine ribonucleotide biosynthesis, UMP => UDP/UTP,CDP/CTP (M00052)
* Deoxyribonucleotide biosynthesis, ADP/GDP/CDP/UDP => dATP/dGTP/dCTP/dUTP (M00053)
